One subsystem of FNEB7-bin-2_model_KBase_model (celawson87/reverseEcology), a genome-scale metabolic model of an organism or community that the file does not name: 18 reactions and 28 genes.
The model file names no subsystems; reactions are grouped by the subsystem or pathway that their identifiers have in BiGG, VMH, KEGG or MetaCyc, so a group may be only a fragment of its pathway.

1. ATP:L-aspartate 4-phosphotransferase, EC 2.7.2.4
   ATP + L-Aspartate <=> ADP + 4-Phospho-L-aspartate  (cytosol_0)
   Genes: ((FNEB7-bin-2.genome.CDS.2287)) or ((FNEB7-bin-2.genome.CDS.2025))

2. L-Aspartate-4-semialdehyde:NADP+ oxidoreductase (phosphorylating), EC 1.2.1.11
   NADPH + H+ + 4-Phospho-L-aspartate => NADP + Phosphate + L-Aspartate4-semialdehyde  (cytosol_0)
   Genes: ((FNEB7-bin-2.genome.CDS.2288 or FNEB7-bin-2.genome.CDS.2289)) or ((FNEB7-bin-2.genome.CDS.2288 or FNEB7-bin-2.genome.CDS.2289))

3. L-Homoserine:NAD+ oxidoreductase, EC 1.1.1.3
   NAD + L-Homoserine <=> NADH + H+ + L-Aspartate4-semialdehyde  (cytosol_0)
   Genes: ((FNEB7-bin-2.genome.CDS.1318)) or ((FNEB7-bin-2.genome.CDS.1318))

4. L-Homoserine:NADP+ oxidoreductase, EC 1.1.1.3
   NADP + L-Homoserine <=> NADPH + H+ + L-Aspartate4-semialdehyde  (cytosol_0)
   Genes: ((FNEB7-bin-2.genome.CDS.1318)) or ((FNEB7-bin-2.genome.CDS.1318))

5. ATP:L-homoserine O-phosphotransferase, EC 2.7.1.39
   ATP + L-Homoserine <=> ADP + H+ + O-Phospho-L-homoserine  (cytosol_0)
   Genes: FNEB7-bin-2.genome.CDS.1316

6. O phospho L homoserine phosphate lyase adding waterL threonine forming, EC 4.2.3.1, 4.2.99.2
   H2O + O-Phospho-L-homoserine => Phosphate + L-Threonine  (cytosol_0)
   Genes: FNEB7-bin-2.genome.CDS.1317

7. L threonine acetaldehyde lyase glycine forming, EC 4.1.2.5
   L-Threonine <=> Glycine + Acetaldehyde  (cytosol_0)
   Genes: FNEB7-bin-2.genome.CDS.2244

8. 5,10-Methylenetetrahydrofolate:glycine hydroxymethyltransferase, EC 2.1.2.1
   H2O + Glycine + 5-10-Methylenetetrahydrofolate <=> L-Serine + Tetrahydrofolate  (cytosol_0)
   Genes: FNEB7-bin-2.genome.CDS.2052

9. L serine hydro lyase adding 1 C indol 3 ylglycerol 3 phosphate L tryptophan and glyceraldehyde 3 phosphate forming, EC 4.2.1.20
   L-Serine + Indoleglycerol phosphate => H2O + L-Tryptophan + Glyceraldehyde3-phosphate  (cytosol_0)
   Genes: (FNEB7-bin-2.genome.CDS.2203) and (FNEB7-bin-2.genome.CDS.2204)

10. S aminomethyldihydrolipoylprotein 6S tetrahydrofolate aminomethyltransferase ammonia forming, EC 2.1.2.10
   Tetrahydrofolate + S-Aminomethyldihydrolipoylprotein => NH3 + 5-10-Methylenetetrahydrofolate + Dihydrolipolprotein  (cytosol_0)
   Genes: ((FNEB7-bin-2.genome.CDS.1893) and (FNEB7-bin-2.genome.CDS.2420)) or ((FNEB7-bin-2.genome.CDS.2341))

11. dihydrolipoylprotein:NAD+ oxidoreductase, EC 1.8.1.4
   NAD + Dihydrolipolprotein <=> NADH + H+ + Lipoylprotein  (cytosol_0)
   Genes: ((FNEB7-bin-2.genome.CDS.1893) and (FNEB7-bin-2.genome.CDS.1887 or FNEB7-bin-2.genome.CDS.1888)) or ((FNEB7-bin-2.genome.CDS.1893))

12. glycine lipoylprotein oxidoreductase decarboxylating and acceptor aminomethylating, EC 1.4.4.2
   Glycine + H+ + Lipoylprotein => CO2 + S-Aminomethyldihydrolipoylprotein  (cytosol_0)
   Genes: FNEB7-bin-2.genome.CDS.1887 or FNEB7-bin-2.genome.CDS.1888

13. L-Arginine:glycine amidinotransferase, EC 2.1.4.1
   Glycine + L-Arginine <=> Ornithine + Glycocyamine  (cytosol_0)
   Genes: FNEB7-bin-2.genome.CDS.765 or FNEB7-bin-2.genome.CDS.2074

14. O phospho L serine phosphohydrolase, EC 3.1.3.3
   H2O + phosphoserine => Phosphate + L-Serine  (cytosol_0)
   Genes: FNEB7-bin-2.genome.CDS.1755 or FNEB7-bin-2.genome.CDS.1862 or FNEB7-bin-2.genome.CDS.2219

15. rxn12191, EC 1.1.1.-, 1.1.1.1
   NADP + Choline <=> NADPH + H+ + Betaine aldehyde  (cytosol_0)
   Genes: FNEB7-bin-2.genome.CDS.1867 or FNEB7-bin-2.genome.CDS.107

16. choline dehydrogenase, EC 1.1.1.1
   NAD + Choline <=> NADH + H+ + Betaine aldehyde  (cytosol_0)
   Genes: FNEB7-bin-2.genome.CDS.107 or FNEB7-bin-2.genome.CDS.1867

17. 3-Phospho-D-glycerate:NAD+ 2-oxidoreductase, EC 1.1.1.95
   NAD + 3-Phosphoglycerate <=> NADH + H+ + 3-Phosphonooxypyruvate  (cytosol_0)
   Genes: FNEB7-bin-2.genome.CDS.1296 or FNEB7-bin-2.genome.CDS.2571 or FNEB7-bin-2.genome.CDS.97 or FNEB7-bin-2.genome.CDS.1386

18. 3-Phosphoserine:2-oxoglutarate aminotransferase, EC 2.6.1.52
   2-Oxoglutarate + phosphoserine <=> L-Glutamate + 3-Phosphonooxypyruvate  (cytosol_0)
   Genes: FNEB7-bin-2.genome.CDS.1812

Subsystem: Glycine, serine and threonine metabolism